AGORA2 Staphylococcus aureus M0326: Fructose and mannose metabolism
Organism: Staphylococcus aureus M0326
6 reactions and 6 genes.

reaction | equation | compartment | EC | gene rule | PMID
FBA2: D-Fructose 1-Phosphate D-Glyceraldehyde-3-Phosphate-Lyase | D-Fructose 1-phosphate <-> Dihydroxyacetone phosphate + D-Glyceraldehyde | cytosol | 4.1.2.13 | SYE_RS12625 | -
HEX4: Hexokinase (D-Mannose:ATP) | ATP + D-Mannose -> ADP + H+ + D-Mannose 6-phosphate | cytosol | 2.7.1.1, 2.7.1.7 | - | -
MAN6PI: Mannose-6-Phosphate Isomerase | D-Mannose 6-phosphate <-> D-Fructose 6-phosphate | cytosol | 5.3.1.8 | SYE_RS15065 or SYE_RS12715 | -
M1PD: mannitol-1-phosphate 5-dehydrogenase | D-Mannitol 1-phosphate + NAD+ <-> D-Fructose 6-phosphate + H+ + NADH | cytosol | 1.1.1.17 | SYE_RS11920 | -
PMANM: Phosphomannomutase | D-Mannose 1-phosphate <-> D-Mannose 6-phosphate | cytosol | 5.4.2.8 | SYE_RS14320 | -
HEX7: Hexokinase (D-Fructose:ATP) | ATP + D-Fructose -> ADP + D-Fructose 6-phosphate + H+ | cytosol | 2.7.1.1, 2.7.1.4 | SYE_RS12175 | -

Genes: SYE_RS12625, SYE_RS12175, SYE_RS11920, SYE_RS15065, SYE_RS12715, SYE_RS14320